One subsystem of Stanieria-Cyanosphaera (paromita98/RECONSTRUCTION-OF-GENOME-SCALE-METABOLIC-MODEL), a genome-scale metabolic model of Stanieria cyanosphaera: 3 reactions and 1 gene.

- ATP + CoA + Acetate → PPi + H+ + AMP + Acetyl-CoA in the cytosol. Acetate:CoA ligase (AMP-forming) (EC 6.2.1.1), encoded by NC_019748_1_3292701_3294653.
- ATP + Acetate → PPi + Acetyl adenylate in the cytosol. ATP:acetate adenylyltransferase (EC 6.2.1.1), encoded by NC_019748_1_3292701_3294653.
- CoA + Acetyl adenylate → H+ + AMP + Acetyl-CoA in the cytosol. acetyl adenylate:CoA acetyltransferase (EC 6.2.1.1), encoded by NC_019748_1_3292701_3294653.

Subsystem: lupulone and humulone biosynthesis